Pantothenate and CoA biosynthesis in Fusobacterium mortiferum ATCC 9817
Subsystem of 469616.30 (emmamglass/PATHGENN), a genome-scale metabolic model of Fusobacterium mortiferum ATCC 9817. It holds 14 reactions and 14 genes.
The model file names no subsystems; reactions are grouped by the subsystem or pathway that their identifiers have in BiGG, VMH, KEGG or MetaCyc, so a group may be only a fragment of its pathway.
Identifiers like sdz:Asd1617_00381 are KEGG genes, often of other species, which seem to stand in for this genome's matching genes.

1. (R)-Pantoate:NADP+ 2-oxidoreductase, EC 1.1.1.169
   Pantoate + NADP <-> 2-Dehydropantoate + NADPH + H+  (cytosol)
   Genes: sdz:Asd1617_00381

2. ATP:pantothenate 4'-phosphotransferase, EC 2.7.1.33, 2.7.1.34
   Pantetheine + ATP <-> Phosphopantetheine + ADP + H+  (cytosol)
   Genes: fmo:C4N19_11530

3. Dephospho-CoA nucleotidohydrolase, EC 3.6.1.9
   H2O + Dephospho-CoA <-> AMP + 2 H+ + Phosphopantetheine  (cytosol)
   Genes: nah:F5544_28270

4. Pantetheine-Phosphate Adenylyltransferase, EC 2.7.7.3
   ATP + Phosphopantetheine -> PPi + Dephospho-CoA  (cytosol)
   Genes: fmo:C4N19_04110

5. Dephospho-Coa Kinase, EC 2.7.1.24
   ATP + Dephospho-CoA -> ADP + CoA + H+  (cytosol)
   Genes: fmo:C4N19_00485

6. ATP:pantothenate 4'-phosphotransferase, EC 2.7.1.33
   N-Pantothenoylcysteine + ATP <-> (R)-4'-Phosphopantothenoyl-L-cysteine + ADP + H+  (cytosol)
   Genes: fmo:C4N19_11530

7. N-[(R)-4'-Phosphopantothenoyl]-L-cysteine carboxy-lyase, EC 4.1.1.36
   (R)-4'-Phosphopantothenoyl-L-cysteine + H+ -> CO2 + Phosphopantetheine  (cytosol)
   Genes: fmo:C4N19_10430

8. CoA:apo-[acyl-carrier-protein] pantetheinephosphotransferase, EC 2.7.8.-, 2.7.8.7
   apo-ACP + CoA <-> Adenosine 3-5-bisphosphate + ACP  (cytosol)
   Genes: fmo:C4N19_06895 or nci:NCTC10296_00707

9. Acetolactate Synthase, EC 2.2.1.6
   2 Pyruvate + H+ -> CO2 + ALCTT  (cytosol)
   Genes: fmo:C4N19_11230 or rub:GBA63_11955 or fhw:RN87_01990

10. 2,3-Dihydroxy-3-Methylbutanoate:Nadp+ Oxidoreductase (Isomerizing), EC 1.1.1.86
   ALCTT + NADPH + H+ <-> 2,3-Dihydroxy-isovalerate + NADP  (cytosol)
   Genes: fmo:C4N19_11220

11. 2,3-Dihydroxy-3-methylbutanoate hydro-lyase, EC 4.2.1.9
   2,3-Dihydroxy-isovalerate -> H2O + 3-Methyl-2-oxobutanoate  (cytosol)
   Genes: fmo:C4N19_11235 or fmo:C4N19_05730

12. ATP:pantothenate 4-phosphotransferase
   PAN [extracellular] + H2O [cytosol] + ATP [cytosol] -> ADP [cytosol] + Phosphate [cytosol] + H+ [cytosol] + PAN [cytosol]

13. ATP:pantothenate 4'-phosphotransferase, EC 2.7.1.33
   PAN + ATP <-> 4-phosphopantothenate + ADP + H+  (cytosol)
   Genes: fmo:C4N19_11530

14. (R)-4'-Phosphopantothenate:L-Cysteine Ligase, EC 6.3.2.5
   4-phosphopantothenate + CTP + L-Cysteine -> PPi + CMP + 2 H+ + (R)-4'-Phosphopantothenoyl-L-cysteine  (cytosol)
   Genes: fmo:C4N19_10430